SRR9206200.asm1 (Gibbons-Lab/2021_microbiome_course_data): Tyrosine, Tryptophan, and Phenylalanine Metabolism
Organism: an organism or community that the file does not name
18 reactions and 16 genes.
The model file names no subsystems; reactions are grouped by the subsystem or pathway that their identifiers have in BiGG, VMH, KEGG or MetaCyc, so a group may be only a fragment of its pathway.

- D-Erythrose 4-phosphate + H2O + Phosphoenolpyruvate -> 2-Dehydro-3-deoxy-D-arabino-heptonate 7-phosphate + Phosphate in the cytosol. 3-deoxy-D-arabino-heptulosonate 7-phosphate synthetase (EC 2.5.1.54), encoded by k141_24_226.
- 2-Dehydro-3-deoxy-D-arabino-heptonate 7-phosphate -> 3-Dehydroquinate + Phosphate in the cytosol. 3-dehydroquinate synthase (EC 4.2.3.4), encoded by k141_18_44.
- 3-Dehydroquinate -> 3-Dehydroshikimate + H2O in the cytosol. 3-dehydroquinate dehydratase, irreversible (EC 4.2.1.10), encoded by k141_18_44 or k141_24_148 or k141_5_56.
- 3-Dehydroshikimate + H+ + NADPH <-> NADP+ + Shikimate in the cytosol. Shikimate dehydrogenase (EC 1.1.1.25, 1.1.1.282), encoded by k141_18_44 or k141_66_40.
- ATP + Shikimate -> ADP + H+ + Shikimate 5-phosphate in the cytosol. Shikimate kinase (EC 2.7.1.71), encoded by k141_18_44 or k141_42_174.
- Phosphoenolpyruvate + Shikimate 5-phosphate <-> 5-O-(1-Carboxyvinyl)-3-phosphoshikimate + Phosphate in the cytosol. 3-phosphoshikimate 1-carboxyvinyltransferase (EC 2.5.1.19), encoded by k141_18_44 or k141_5_18.
- 5-O-(1-Carboxyvinyl)-3-phosphoshikimate -> Chorismate + Phosphate in the cytosol. Chorismate synthase (EC 4.2.3.5), encoded by k141_5_17.
- Chorismate -> Prephenate in the cytosol. Chorismate mutase (EC 5.4.99.5), encoded by k141_24_225 or k141_24_226.
- NAD+ + Prephenate -> 3-(4-Hydroxyphenyl)pyruvate + CO2 + NADH in the cytosol. Prephenate dehydrogenase (EC 1.3.1.12), encoded by k141_36_11 or k141_5_18.
- 2-Oxoglutarate + L-Tyrosine <-> 3-(4-Hydroxyphenyl)pyruvate + L-Glutamate in the cytosol. Tyrosine transaminase (EC 2.6.1.1, 2.6.1.5, 2.6.1.57, 2.6.1.9), encoded by k141_35_24 or k141_35_40 or k141_42_30 or k141_55_69.
- 2-Oxoglutarate + L-Phenylalanine <-> L-Glutamate + Phenylpyruvate in the cytosol. Phenylalanine transaminase (EC 2.6.1.1, 2.6.1.5, 2.6.1.57, 2.6.1.9), encoded by k141_35_24 or k141_35_40 or k141_42_30 or k141_55_69.
- H+ + Prephenate -> CO2 + H2O + Phenylpyruvate in the cytosol. Prephenate dehydratase (EC 4.2.1.51, 4.2.1.91), encoded by k141_24_225.
- Anthranilate + 5-Phospho-alpha-D-ribose 1-diphosphate -> Diphosphate + N-(5-Phospho-D-ribosyl)anthranilate in the cytosol. Anthranilate phosphoribosyltransferase (EC 2.4.2.18), no gene assigned.
- N-(5-Phospho-D-ribosyl)anthranilate -> 1-(2-Carboxyphenylamino)-1-deoxy-D-ribulose 5-phosphate in the cytosol. Phosphoribosylanthranilate isomerase (irreversible) (EC 5.3.1.24), no gene assigned.
- 1-(2-Carboxyphenylamino)-1-deoxy-D-ribulose 5-phosphate + H+ -> C'-(3-Indolyl)-glycerol 3-phosphate + CO2 + H2O in the cytosol. Indole-3-glycerol-phosphate synthase (EC 4.1.1.48), no gene assigned.
- C'-(3-Indolyl)-glycerol 3-phosphate + L-Serine -> Glyceraldehyde 3-phosphate + H2O + L-Tryptophan in the cytosol. Tryptophan synthase (indoleglycerol phosphate) (EC 4.2.1.20), no gene assigned.
- H2O + L-Tryptophan <-> Indole + Ammonium + Pyruvate in the cytosol. Tryptophanase (L-tryptophan) (EC 4.1.99.1), encoded by k141_24_33.
- Indole + L-Serine -> H2O + L-Tryptophan in the cytosol. Tryptophan synthase (indole) (EC 4.2.1.122, 4.2.1.20), encoded by k141_66_68.